O-glycan degradation in Enterococcus faecalis 599
Subsystem of AGORA2 Enterococcus faecalis 599, a genome-scale metabolic model of Enterococcus faecalis 599, version 2.01. It holds 5 reactions and 6 genes.

1. GD1b synthase (GD1BS)
   CMP-N-acetyl-beta-neuraminate(2-) + ganglioside GM1 ⇌ CMP + GD1b + proton  (cytosol)
   Genes: HMPREF1327_RS04725

2. GD2 synthase (GD2S)
   N-Acetyl-D-galactosaminyl-1,4-beta-N-acetylneuraminyl-2,3-alpha-D- galactosyl-1,4-beta-D-glucosylceramide + CMP-N-acetyl-beta-neuraminate(2-) ⇌ CMP + GD2 + proton  (cytosol)
   Genes: HMPREF1327_RS04725

3. GQ1 synthase (GQ1S)
   CMP-N-acetyl-beta-neuraminate(2-) + GT1a ⇌ CMP + GQ1 + proton  (cytosol)
   Genes: HMPREF1327_RS04725

4. GT1b synthase (GT1BS)
   CMP-N-acetyl-beta-neuraminate(2-) + N-acetylneuraminosyl-D-galactosyl-N-acetyl-D-galactosaminyl-(N-acetylneuraminosyl)-D-galactosyl-D-glucosylceramide dianion ⇌ CMP + GT1b + proton  (cytosol)
   Genes: HMPREF1327_RS04725

5. Sialidase, Cytosol (Neu2) (NEU23)
   GT1b + Water → N-acetylneuraminate + GD1b  (cytosol)
   Genes: HMPREF1327_RS06045 or WP_033627099.1 or HMPREF1327_RS06020 or HMPREF1327_RS14330 or HMPREF1327_RS18600

Genes: HMPREF1327_RS04725, HMPREF1327_RS06045, WP_033627099.1, HMPREF1327_RS06020, HMPREF1327_RS14330, HMPREF1327_RS18600